Tyrosine metabolism in Bacteroides sp. 20_3
Subsystem of AGORA 1.03 Bacteroides sp. 20_3, a genome-scale metabolic model of Bacteroides sp. 20_3. It holds 4 reactions and 2 genes.

1. Arogenate dehydrogenase (NAD+) (L_AROND)
   L-Arogenate + NAD+ <=> CO2 + NADH + L-tyrosine  (cytosol)
   Genes: 469591.4.peg.2333

2. Tyrosine Transaminase (TYRTA), EC 2.6.1.1, 2.6.1.5, 2.6.1.57
   2-Oxoglutarate + L-tyrosine <=> 3-(4-hydroxyphenyl)pyruvate + L-glutamate(1-)  (cytosol)
   Genes: 469591.4.peg.2854

3. prephenate dehydrogenase (PPND), EC 1.3.1.12
   NAD+ + Prephenate => 3-(4-hydroxyphenyl)pyruvate + CO2 + NADH  (cytosol)
   Genes: 469591.4.peg.2333

4. PrephenateNADP+ oxidoreductase(decarboxylating) (PPND2), EC 1.3.1.13
   NADP+ + Prephenate => 3-(4-hydroxyphenyl)pyruvate + CO2 + NADPH  (cytosol)
   Genes: 469591.4.peg.2333